Organism: Bos taurus
Category: Metabolic

Description
A triglyceride (TG, triacylglycerol, TAG, or triacylglyceride) is an ester derived from glycerol and three fatty acids. Triglycerides are the main constituents of body fat in humans and other animals, as well as vegetable fat. They are also present in the blood to enable the bidirectional transference of adipose fat and blood glucose from the liver, and are a major component of human skin oils (Wikipedia). De novo biosynthesis of triglycerides is also known as the phosphatidic acid pathway, and it is mainly associated with the liver and adipose tissue. All membrane-localized enzymes are coloured dark green in the image. First, dihydroxyacetone phosphate (or glycerone phosphate) from glycolysis is used by the cytosolic enzyme glycerol-3-phosphate dehydrogenase [NAD(+)] to synthesize sn-glycerol 3-phosphate. Second, the mitochondrial outer membrane enzyme glycerol-3-phosphate acyltransferase esterifies an acyl-group to the sn-1 position of sn-glycerol 3-phosphate to form 1-acyl-sn-glycerol 3-phosphate (lysophosphatidic acid or LPA). The next three steps are localized to the endoplasmic reticulum membrane. The enzyme 1-acyl-sn-glycerol-3-phosphate acyltransferase converts LPA into phosphatidic acid (1,2-diacyl-sn-glycerol 3-phosphate) by esterifying an acyl-group to the sn-2 position of the glycerol backbone. Next, magnesium-dependent phosphatidate phosphatase catalyzes the conversion of phosphatidic acid into diacylglycerol. Last, the enzyme diacylglycerol O-acyltransferase synthesizes triacylglycerol from diacylglycerol and a fatty acyl-CoA.

Steps
1. NADH + Dihydroxyacetone phosphate + Hydrogen Ion => NAD + Glycerol 3-phosphate; catalysed by Glycerol-3-phosphate dehydrogenase [NAD(+)], cytoplasmic (GPD1)
2. Oleoyl-CoA + Glycerol 3-phosphate => Coenzyme A + LPA(18:1(9Z)/0:0); catalysed by Dihydroxyacetone phosphate acyltransferase (GNPAT)
3. Transport: LPA(18:1(9Z)/0:0) [Mitochondrial Outer Membrane] => LPA(18:1(9Z)/0:0) [Endoplasmic Reticulum Membrane]
4. LPA(18:1(9Z)/0:0) + Erucoyl-CoA => Coenzyme A + PA(18:1(9Z)/22:1(13Z)); catalysed by 1-acyl-sn-glycerol-3-phosphate acyltransferase alpha (AGPAT1)
5. Water + PA(18:1(9Z)/22:1(13Z)) => DG(18:1(9Z)/22:1(13Z)/0:0) + Phosphate; catalysed by Lipin 1 (LPIN1)
6. Docosahexaenoyl-CoA + DG(18:1(9Z)/22:1(13Z)/0:0) => Coenzyme A + TG(18:1(9Z)/22:1(13Z)/22:6(4Z,7Z,10Z,13Z,16Z,19Z)); catalysed by Diacylglycerol O-acyltransferase 1 (DGAT1)

Linked pathways
Glycolysis via Dihydroxyacetone phosphate

Proteins
Glycerol-3-phosphate dehydrogenase [NAD(+)], cytoplasmic (GPD1, Q5EA88); Dihydroxyacetone phosphate acyltransferase (GNPAT, A4IF87); Lipin 1 (LPIN1, E1BPE8); Diacylglycerol O-acyltransferase 1 (DGAT1, Q8MK44); 1-acyl-sn-glycerol-3-phosphate acyltransferase alpha (AGPAT1, Q95JH2)

Metabolites
Coenzyme A; DG(18:1(9Z)/22:1(13Z)/0:0); Dihydroxyacetone phosphate; Docosahexaenoyl-CoA; Erucoyl-CoA; Glycerol 3-phosphate; Hydrogen Ion; LPA(18:1(9Z)/0:0); NAD; NADH; Oleoyl-CoA; PA(18:1(9Z)/22:1(13Z)); Phosphate; TG(18:1(9Z)/22:1(13Z)/22:6(4Z,7Z,10Z,13Z,16Z,19Z)); Water

Pathway: De Novo Triacylglycerol Biosynthesis TG(18:1(9Z)/22:1(13Z)/22:6(4Z,7Z,10Z,13Z,16Z,19Z)) (SMP0075349, PW076365)